Eubacterium hallii DSM 3353 (danielan49378-dotcom/spatial-dfba-microbiome), a genome-scale metabolic model of Anaerobutyricum hallii DSM 3353: subsystems with one or two reactions
The model file names no subsystems; reactions are grouped by the subsystem or pathway that their identifiers have in BiGG, VMH, KEGG or MetaCyc, so a group may be only a fragment of its pathway.

Anaplerotic Reactions
- (S)-Malate + NADP+ -> CO2 + NADPH + Pyruvate in the cytosol. Malic Enzyme (NADP) (EC 1.1.1.40), encoded by 411469.3.peg.2887.
- H2O + Diphosphate -> H+ + 2 phosphate in the cytosol. Inorganic Diphosphatase (EC 3.6.1.1), encoded by 411469.3.peg.265.

Nucleotides
- ATP-energy + H+ + Sulfate -> 5-adenylyl sulfate(2-) + Diphosphate in the cytosol. Sulfate Adenylyltransferase (EC 2.7.7.4), encoded by 411469.3.2810_9.peg or 411469.3.2811_10.peg or 411469.3.723_10.peg or 411469.3.724_9.peg.

Fructose and mannose metabolism
- NAD+ + D-glucitol -> D-Fructose + H+ + NADH in the cytosol. D-Sorbitol Dehydrogenase (D-Fructose Producing) (EC 1.1.1.14, 1.1.1.15), no gene assigned.
- D-Fructose 1-phosphate <-> Dihydroxyacetone phosphate + D-Glyceraldehyde in the cytosol. D-Fructose 1-Phosphate D-Glyceraldehyde-3-Phosphate-Lyase (EC 4.1.2.13), encoded by 411469.3.peg.1763 and 411469.3.peg.1787.

Selenoamino acid metabolism
- ATP-energy + H2O + Selenide -> AMP + phosphate + Selenophosphate in the cytosol. Selenophosphate Synthase (EC 2.7.9.3), encoded by 411469.3.peg.679.

Lipids
- 2 (R)2-methylbutyrylCoA + O2 -> 2 2-methylcrotonoyl-CoA(4-) + 2 H2O in the cytosol. (S)-2-methylbutanoyl-CoA:oxygen 2,3-oxidoreductase (EC 1.3.99.2), encoded by 411469.3.peg.1733 or 411469.3.peg.63.

Lysine biosynthesis
- H2O + N6-Acetyl-LL-2,6-diaminoheptanedioate <-> LL-2,6-Diaminoheptanedioate + Acetate in the cytosol. N-acetyl-L,L-diaminopimelate deacetylase (EC 3.5.1.47), encoded by 411469.3.2388_17.peg.

Purine synthesis
- ATP-energy + Glycine + 5-Phospho-beta-D-ribosylamine -> ADP + N1-(5-Phospho-D-ribosyl)glycinamide + H+ + phosphate in the cytosol. Phosphoribosylglycinamide synthetase, encoded by 411469.3.1721.peg or 411469.3.2420_5_6.peg.
- 10-Formyltetrahydrofolate + N1-(5-Phospho-D-ribosyl)glycinamide -> N2-Formyl-N1-(5-phospho-D-ribosyl)glycinamide + H+ + 5,6,7,8-Tetrahydrofolate in the cytosol. Phosphoribosylglycinamide formyltransferase, irreversible, encoded by 411469.3.1720_3.peg.

Glycogen and sucrose metabolism
- ADP alpha-D-glucoside(2-) + Glycogen(n-1) <-> ADP + Glycogen in the cytosol. Glycogen synthase ADPGlc, encoded by 411469.3.peg.1807 or 411469.3.peg.2355 or 411469.3.peg.736.

TCA cycle
- ATP-energy + Bicarbonate + Pyruvate -> ADP + H+ + Oxaloacetate + phosphate in the cytosol. Pyruvate carboxylase (EC 6.4.1.1), encoded by 411469.3.peg.1157 or 411469.3.peg.2481.

Cofactor biosynthesis: Vitamin B12
- H+ + Precorrin 8 -> Hydrogenobyrinate in the cytosol. Precorrin-8X methylmutase (EC 5.4.99.61), encoded by 411469.3.16_25.peg.

Central Metabolism
- ATP-energy + phosphate + Pyruvate -> AMP + H+ + Phosphoenolpyruvate + Diphosphate in the cytosol. Pyruvate,phosphate dikinase. (EC 2.7.9.1), encoded by 411469.3.peg.446.

PEP-dependent transporter
- Phosphoenolpyruvate [cytosol] + D-glucitol [extracellular] -> Pyruvate [cytosol] + D-Sorbitol 6-phosphate [cytosol]. D sorbitol transport via PEPPyr PTS, encoded by 411469.3.peg.1704 and 411469.3.peg.222 and 411469.3.peg.223 and 411469.3.peg.224 and 411469.3.peg.92.

Energy Production and Conversion
- H+ + Pyruvate + Thiamine diphosphate -> CO2 + Hydroxy ethyl Thiamin diphosphate in the cytosol. Pyruvatethiamin diphosphate acetaldehydetransferase, encoded by 411469.3.peg.1257 or 411469.3.peg.1578 or 411469.3.peg.1579 or 411469.3.peg.2654.

Pyruvate Met
- Acetyl phosphate + H2O -> Acetate + H+ + phosphate in the cytosol. Acylphosphatase (2) (EC 3.6.1.7), encoded by 411469.3.peg.993.

Aminosugars metabolism
- N,N-diacetylchitobiose + H2O <-> 2 N-acetyl-D-glucosamine in the cytosol. Hexosaminidase (EC 3.2.1.52), encoded by 411469.3.peg.1337.
- UDP-N-acetyl-alpha-D-glucosamine(2-) <-> UDP-N-acetyl-D-galactosamine(2-) in the cytosol. UDP-N-Acetylglucosamine 4-Epimerase (EC 5.1.3.2, 5.1.3.7), encoded by 411469.3.peg.2223 or 411469.3.peg.2636 or 411469.3.peg.2646.

Teichoic acid biosynthesis
- CTP + Glycerol 3-phosphate + H+ -> CDP-glycerol + Diphosphate in the cytosol. Glycerol-3-phosphate cytidylyltransferase (EC 2.7.7.39), no gene assigned.
- All-trans-Hexaprenyl diphosphate + Isopentenyl diphosphate -> All-trans-Heptaprenyl diphosphate + Diphosphate in the cytosol. Trans-hexaprenyltranstransferase (EC 2.5.1.-), encoded by 411469.3.peg.1515.

Amino acids and related molecules
- 2-Oxoglutarate + L-Histidinol phosphate <-> L-glutamate + 3-(Imidazol-4-yl)-2-oxopropyl phosphate in the cytosol. Histidinol-phosphate aminotransferase (EC 2.6.1.9), encoded by 411469.3.1806_9.peg.
- 3-hydroxy-2-methylpropanoate + NAD+ -> 2-methyl-3-oxopropanoate + H+ + NADH in the cytosol. 3 hydroxyisobutyrate dehydrogenase, encoded by 411469.3.peg.62.

Gluconeogenesis
- S-Acetyldihydrolipoamide + CoA <-> Acetyl-CoA + Dihydrolipoamide in the cytosol. Pyruvate dehydrogenase (dihydrolipoamide) reversible (EC 2.3.1.12, 2.3.1.168), no gene assigned.

Phenylalanine, tyrosine and tryptophan biosynthesis
- N-(5-Phospho-D-ribosyl)anthranilate <-> 1-(2-Carboxyphenylamino)-1-deoxy-D-ribulose 5-phosphate in the cytosol. Phosphoribosylanthranilate isomerase (EC 5.3.1.24), encoded by 411469.3.1751_6.peg.
- Chorismate + Ammonium -> Anthranilate + H+ + H2O + Pyruvate in the cytosol. Anthranilate synthase 2 (EC 4.1.3.27), encoded by 411469.3.peg.1748 or 411469.3.peg.1749.

Biotin metabolism
- Biotinyl-5-AMP + Diphosphate -> ATP-energy + Biotin + H+ in the cytosol. Biotin-[acetyl-CoA-carboxylase] ligase, irreversible, encoded by 411469.3.peg.1070.
- Holocarboxylase (biotin covalent bound to Lys residue of apoC) + ATP-energy + Bicarbonate -> ADP + Carboxybiotin-carboxyl-carrier protein + H+ + phosphate in the cytosol. Biotin-carboxyl-carrier-protein carbon-dioxide ligase ADP-forming, irreversible, encoded by 411469.3.peg.1070 and 411469.3.peg.1956 and 411469.3.peg.1958.

Folate biosynthesis
- Dihydroneopterin -> 2-Amino-4-hydroxy-6-hydroxymethyl-7,8-dihydropteridine + Glycolaldehyde in the cytosol. Dihydroneopterin aldolase, encoded by 411469.3.1332_7.peg.
- 2-Amino-4-hydroxy-6-hydroxymethyl-7,8-dihydropteridine + 4-Aminobenzoate -> Dihydropteroate + H2O in the cytosol. Dihydropteroate synthase, encoded by 411469.3.peg.1331.

Riboflavin metabolism
- GTP + 3 H2O -> 2,5-Diamino-6-hydroxy-4-(5-phosphoribosylamino)-pyrimidine + Formate + 2 H+ + Diphosphate in the cytosol. GTP cyclohydrolase II, encoded by 411469.3.2174_6.peg.
- 2,5-Diamino-6-hydroxy-4-(5-phosphoribosylamino)-pyrimidine + H+ + H2O -> 5-Amino-6-(5-phosphoribosylamino)uracil + Ammonium in the cytosol. Diaminohydroxyphosphoribosylaminopyrimidine deaminase, encoded by 411469.3.peg.2172.

Cholesterol metabolism
- Farnesyl diphosphate + Isopentenyl diphosphate -> 2-trans,6-trans,10-trans-geranylgeranyl diphosphate(3-) + Diphosphate in the cytosol. Farnesyltranstransferase (EC 2.5.1.29), encoded by 411469.3.peg.1515.

Glycine and Serine Metabolism
- L-serine + 5,6,7,8-Tetrahydrofolate <-> Glycine + H2O + 5,10-Methylenetetrahydrofolate in the cytosol. Glycine Hydroxymethyltransferase, Reversible (EC 2.1.2.1), encoded by 411469.3.1672.peg.
- 3-phosphonatooxypyruvate(3-) + L-glutamate -> 2-Oxoglutarate + O-Phospho-L-serine in the cytosol. Phosphoserine Transaminase (EC 2.6.1.52), encoded by 411469.3.292_2.peg.

Peptidoglycan biosynthesis
- ATP-energy + Ammonium + Undecaprenyl-diphospho-N-acetylmuramoyl-(N-acetylglucosamine)-L-ala-D-glu-meso-2,6-diaminopimeloyl-D-ala-D-ala -> ADP + H+ + phosphate + Undecaprenyl-diphospho-N-acetylmuramoyl-(N-acetylglucosamine)-L-alanyl-D-glutaminyl-meso-2,6-diaminopimeloyl-D-alanyl-D-alanine in the cytosol. Glutamine synthetase (uaagmda) (EC 6.3.1.2), encoded by 411469.3.peg.2386.

Alternate Carbon and Nitrogen source, Dipeptide Metabolism
- Glycylphenylalanine + H2O <-> Glycine + L-phenylalanine in the cytosol. Hydrolysis of Glycylphenylalanine (EC 3.4.11.2, 3.4.13), encoded by (411469.3.peg.201 and 411469.3.peg.2524) or 411469.3.peg.554 or 411469.3.peg.906.

Valine, leucine and isoleucine degradation
- (2S,3S)-3-hydroxy-2-methylbutanoyl-CoA(4-) + NAD+ <-> 2-methylacetoacetyl-CoA(4-) + H+ + NADH in the cytosol. 3-hydroxyacyl-CoA dehydrogenase (2-Methylacetoacetyl-CoA) (EC 1.1.1.178, 1.1.1.35), encoded by 411469.3.peg.62.
- 2-methylacetoacetyl-CoA(4-) + CoA -> Acetyl-CoA + Propionyl-CoA in the cytosol. 2-Methylacetyl-CoA thiolase (EC 2.3.1.16, 2.3.1.9), encoded by 411469.3.peg.60.

Nucleotides and nucleic acids
- DTTP + NAD+ -> DTDP + H+ + NADP+ in the cytosol. NAD kinase (dTTP) (EC 2.7.1.23), encoded by 411469.3.peg.137.

Pyrimidine synthesis
- Orotate + 5-Phospho-alpha-D-ribose 1-diphosphate -> Orotidine 5-phosphate + Diphosphate in the cytosol. Orotidine-5'-phosphate pyrophosphate phosphoribosyltransferase, encoded by 411469.3.1710_13.peg.

CoA Biosynthesis
- D-4-Phosphopantothenate + ATP-energy + L-cysteine -> N-((R)-4-Phosphopantothenoyl)-L-cysteine + AMP + H+ + Diphosphate in the cytosol. Phosphopantothenate-Cysteine Ligase (EC 6.3.2, 6.3.2.5), encoded by 411469.3.peg.2051.

Cofactor and Prosthetic Group Metabolism
- Hydrogen peroxide + Reduced thioredoxin -> 2 H2O + Oxidized thioredoxin in the cytosol. Hydrogen peroxide reductase (thioredoxin) (EC 1.11.1.15, 1.11.1.16), encoded by (411469.3.peg.1385 and 411469.3.peg.2806 and 411469.3.peg.580 and 411469.3.peg.643) or 411469.3.peg.2794.

Thiamine metabolism
- ATP-energy + Thiamin -> AMP + H+ + Thiamine diphosphate in the cytosol. Thiamin Pyrophosphokinase (Ec 2.7.6.2), encoded by 411469.3.peg.2096.
- 5-amino-1-(5-phospho-D-ribosyl)imidazole + H2O -> 4-Amino-5-hydroxymethyl-2-methylpyrimidine + Glycolaldehyde + 0.5 O2 + phosphate in the cytosol. 4-amino-5-hydroxymethyl-2-methylpyrimidine synthetase, encoded by 411469.3.peg.2354.

Aminosugar metabolism
- Phosphoenolpyruvate + UDP-N-acetyl-alpha-D-glucosamine(2-) <-> phosphate + UDP-N-acetyl-3-O-(1-carboxyvinyl)-D-glucosamine in the cytosol. UDP-N-acetylglucosamine 1-carboxyvinyltransferase (EC 2.5.1.7), encoded by 411469.3.peg.2045.
- UDP-N-acetyl-D-mannosamine + Undecaprenyl diphospho-N-acetyl-glucosamine <-> N-Acetyl-beta-D-mannosaminyl-1,4-N-acetyl-D- glucosaminyldiphosphoundecaprenol + H+ + UDP in the cytosol. Beta-1,4-N-acetylmannosaminyltransferase, no gene assigned.

NAD Metabolism
- L-aspartate + FMN -> Reduced FMN + H+ + Iminoaspartate in the cytosol. L-aspartate oxidase, encoded by 411469.3.peg.1820.
- ATP-energy + Deamino-NAD+ + L-glutamine + H2O -> AMP + L-glutamate + H+ + NAD+ + Diphosphate in the cytosol. NAD Synthase (Glutamine-Hydrolysing) (EC 6.3.5.1), encoded by 411469.3.peg.479.

Nicotinate and nicotinamide metabolism
- H+ + Nicotinate + 5-Phospho-alpha-D-ribose 1-diphosphate -> Nicotinate-D-ribonucleotide + Diphosphate in the cytosol. NAPRTase (EC 2.4.2.11), encoded by 411469.3.peg.472.

Propanoate metabolism
- (S)-propane-1,2-diol -> H2O + Propanal in the cytosol. S Propane 1 2 diol dehydratase, encoded by 411469.3.peg.461 and 411469.3.peg.462.

Purine catabolism
- 5-amino-1-(5-phospho-D-ribosyl)imidazole-4-carboxylate + H+ -> 5-amino-1-(5-phospho-D-ribosyl)imidazole + CO2 in the cytosol. 5aizc decarboxylase, encoded by 411469.3.peg.1718.

UREA CYCLE
- N(2)-acetyl-L-ornithine + H2O <-> Acetate + L-Ornithine in the cytosol. Acetylornithine deacetylase, reversible, encoded by 411469.3.1618_8.peg or 411469.3.2148_8.peg.

Fatty Acid Degradation
- ATP-energy + CoA + Tetradecanoate (n-C14:0) <-> AMP + Diphosphate + Tetradecanoyl-CoA (n-C14:0CoA) in the cytosol. Fatty-acid--CoA ligase (tetradecanoate), encoded by 411469.3.peg.1032 or 411469.3.peg.273.

Fatty acid activation
- ATP-energy + CoA + Hexadecenoate (n-C16:1) <-> AMP + Palmitoleyl-CoA(4-) + Diphosphate in the cytosol. Fatty-Acid- Coenzyme A Ligase (Hexadecenoate), encoded by 411469.3.peg.1032 or 411469.3.peg.273.

Galactose metabolism
- ATP-energy + D-Galactose -> ADP + D-galactopyranose 1-phosphate + H+ in the cytosol. Galactokinase, encoded by 411469.3.peg.941.
- D-galactopyranose 1-phosphate + H+ + UTP <-> Diphosphate + UDP-D-galactose(2-) in the cytosol. Galactose-1-Phosphate Uridylyltransferase (EC 2.7.7.10, 2.7.7.64), encoded by 411469.3.peg.942.

Starch and sucrose metabolism
- Glycogen + H+ + phosphate <-> D-Glucose 1-phosphate + Glycogen(n-1) in the cytosol. Glycogen phosphorylase, encoded by 411469.3.peg.25 and 411469.3.peg.469.
- H2O + Maltose -> 2 D-glucose in the cytosol. Alpha-Glucosidase (EC 3.2.1.20), no gene assigned.

Phenylalanine metabolism
- L-Arogenate + Oxaloacetate <-> L-aspartate + Prephenate in the cytosol. L-arogenate:2-oxoglutarate aminotransferase, encoded by 411469.3.1031_16_21.peg or 411469.3.1031_16_21.peg or 411469.3.1652_21.peg or 411469.3.1653_21.peg or 411469.3.1806_20.peg or 411469.3.1971_21.peg or 411469.3.742_16_21.peg or 411469.3.742_16_21.peg or 411469.3.997_21.peg.
- ATP-energy + CoA + Phenylacetate <-> AMP + Phenylacetyl-CoA(4-) + Diphosphate in the cytosol. Phenylacetate-CoA ligase, no gene assigned.

1 2 Propanediol Catabolism
- CoA + NAD+ + Propanal -> H+ + NADH + Propionyl-CoA in the cytosol. Methylmalonate-semialdehyde dehydrogenase (propanol) (EC 1.2.1.87), encoded by 411469.3.peg.452.

Pentose and glucuronate interconversions
- L-Ribulose 5-phosphate <-> L-Xylulose 5-phosphate in the cytosol. L-ribulose-5-phosphate 3-epimerase, encoded by 411469.3.2025_38.peg.
- H2O + 2 NAD+ + UDPglucose <-> 3 H+ + 2 NADH + UDP-D-glucuronate in the cytosol. UDPglucoseNAD+ oxidoreductase, encoded by 411469.3.peg.2216 or 411469.3.peg.2664.

Lipopolysaccharide biosynthesis
- DTDP-4-dehydro-6-deoxy-L-mannose(2-) + H+ + NADPH <-> DTDP-L-rhamnose + NADP+ in the cytosol. DTDP-4-dehydrorhamnose reductase, reversible, encoded by 411469.3.peg.29.

Cell wall
- 45 UDP-N-acetyl-D-galactosamine(2-) + 45 UDP-D-glucuronate <-> 45 H+ + Teichuronic acid (GlcA + GalNac, 45 repeating unit) + 45 UDP + 45 UMP in the cytosol. Teichuronic acid n=45 unlinked GalNAc-GlcA repeated, encoded by 411469.3.peg.1011.

Glycerolipid metabolism
- Glycerol -> 3-Hydroxypropanal + H2O in the cytosol. Glycerol dehydratase (EC 4.2.1.30), encoded by 411469.3.peg.460.

Tyrosine metabolism
- 4-hydroxyphenylacetate + ATP-energy + CoA <-> AMP + 4-Hydroxyphenylacetyl-CoA + Diphosphate in the cytosol. Phenylacetate-CoA ligase (hydroxyphenylacetate), no gene assigned.
- S-Adenosyl-L-methionine + NADPH + L-tyrosine <-> 5-Deoxyadenosine + H+ + Iminoglycine + L-methionine + NADP+ + P-Cresol in the cytosol. 2-iminoacetate synthase, encoded by 411469.3.1228.peg.

Tryptophan metabolism
- 2-Oxoglutarate + L-tryptophan <-> L-glutamate + Indolepyruvate in the cytosol. Tryptophan transaminase (EC 2.6.1.27), encoded by 411469.3.peg.1806.

Heparan sulfate degradation
- H2O + Lactulose -> D-Fructose + D-Galactose in the cytosol. B-galactosidase (Lactulose), encoded by 411469.3.1490_12.peg.

ATP-driven transport
- ATP-energy [cytosol] + H2O [cytosol] + L-tryptophan [extracellular] -> ADP [cytosol] + H+ [cytosol] + phosphate [cytosol] + L-tryptophan [cytosol]. L-tryptophan transport in via ABC transporter, encoded by 411469.3.1838_16.peg or 411469.3.1839_15.peg or 411469.3.1840_14.peg.